A KEGG organism pathway
Organism: Pseudomonas sp. Y39-6 (Prokaryotes > Bacteria > other Gammaproteobacteria > Pseudomonas)
The steps and any description are KEGG's general ones. This genome's genes are matched to them by orthology.

Reactions:
Trinitrotoluene => 4-Hydroxylamino-2,6-dinitrotoluene. Trinitrotoluene + 2 NADPH + 2 H+ <=> 4-Hydroxylamino-2,6-dinitrotoluene + 2 NADP+ + H2O (R08014, EC 1.-.-.-). Catalysed by N-ethylmaleimide reductase: HXW90_01410, HXW90_18435, HXW90_20165.
2,4-Diamino-6-nitrotoluene <=> 2,4-Diamino-6-hydroxylaminotoluene (R08034, EC 1.12.99.6). Catalysed by hydrogenase large subunit: HXW90_14355; hydrogenase small subunit: HXW90_14350; uptake hydrogenase small subunit: HXW90_14325; uptake hydrogenase large subunit: HXW90_14330.
Trinitrotoluene => 4-Hydroxylamino-2,6-dinitrotoluene. Trinitrotoluene + 2 NADH + 2 H+ <=> 4-Hydroxylamino-2,6-dinitrotoluene + 2 NAD+ + H2O (R08017, EC 1.-.-.-). Catalysed by N-ethylmaleimide reductase: HXW90_01410, HXW90_18435, HXW90_20165.
Trinitrotoluene => 2-Hydroxylamino-4,6-dinitrotoluene. Trinitrotoluene + 2 NADH + 2 H+ <=> 2-Hydroxylamino-4,6-dinitrotoluene + 2 NAD+ + H2O (R08042, EC 1.-.-.-). Catalysed by N-ethylmaleimide reductase: HXW90_01410, HXW90_18435, HXW90_20165.

The pathway described above: Nitrotoluene degradation - Pseudomonas sp. Y39-6
KEGG pathway psyq00633
Class: Metabolism > Xenobiotics biodegradation and metabolism
